edd-s34l368t13-arcA-1L (JBEI/edd): Folate Metabolism
Organism: Escherichia coli str. K-12 substr. MG1655
9 reactions and 10 genes.

1. Glycolaldehyde dehydrogenase, EC 1.2.1.21
   Glycolaldehyde + H2O + NAD+ -> Glycolate + 2 H+ + NADH  (cytoplasm)
   Genes: aldA [b1415]

2. Aminomethyltransferase, EC 2.1.2.10
   5-Formyltetrahydrofolate + H+ -> H2O + 5,10-Methenyltetrahydrofolate  (cytoplasm)
   Genes: fau [b2912]

3. methenyltetrahydrofolate cyclohydrolase, EC 3.5.4.9
   H2O + 5,10-Methenyltetrahydrofolate <-> 10-Formyltetrahydrofolate + H+  (cytoplasm)
   Genes: folD [b0529]

4. formyltetrahydrofolate deformylase, EC 3.5.1.10
   10-Formyltetrahydrofolate + H2O -> Formate + H+ + 5,6,7,8-Tetrahydrofolate  (cytoplasm)
   Genes: purU [b1232]

5. formate-tetrahydrofolate ligase, EC 6.3.4.3
   ATP + Formate + 5,6,7,8-Tetrahydrofolate -> 10-Formyltetrahydrofolate + ADP + Phosphate  (cytoplasm)

6. Glycine Cleavage System, EC 1.4.4.2, 1.8.1.4, 2.1.2.10
   Glycine + NAD+ + 5,6,7,8-Tetrahydrofolate -> CO2 + 5,10-Methylenetetrahydrofolate + NADH + Ammonium  (cytoplasm)
   Genes: gcvH [b2904] and gcvP [b2903] and gcvT [b2905] and lpd [b0116]

7. methylenetetrahydrofolate dehydrogenase (NADP), EC 1.5.1.5
   5,10-Methylenetetrahydrofolate + NADP+ <-> 5,10-Methenyltetrahydrofolate + NADPH  (cytoplasm)
   Genes: folD [b0529]

8. Tetrahydrofolate aminomethyltransferase, EC 2.1.2.10
   H2O + 5,10-Methenyltetrahydrofolate -> 5-Formyltetrahydrofolate + H+  (cytoplasm)
   Genes: glyA [b2551]

9. 5,10-methylenetetrahydrofolate reductase (NADH), EC 1.5.1.20
   2 H+ + 5,10-Methylenetetrahydrofolate + NADH -> 5-Methyltetrahydrofolate + NAD+  (cytoplasm)
   Genes: metF [b3941]

Genes: fau, purU, aldA, gcvH, gcvP, gcvT, lpd, folD, metF, glyA